# Aminobenzoate degradation - Brevundimonas sp. SGAir0440
KEGG pathway brev00627
Organism: Brevundimonas sp. SGAir0440 (Prokaryotes > Bacteria > Alphaproteobacteria > Brevundimonas)
Projected from a reference pathway through KEGG orthologs, so not all of it need apply to this organism.
Class: Metabolism > Xenobiotics biodegradation and metabolism

Reactions
* Phenol => 4-Hydroxybenzoate. 4-Hydroxybenzoate <=> Phenol + CO2 (R01238, EC 4.1.1.61). Catalysed by flavin prenyltransferase: E7T10_06895.
* Benzamide => Benzoate. Benzamide + H2O <=> Benzoate + Ammonia (R05590, EC 3.5.1.4). Catalysed by amidase: E7T10_08975.

Compounds on the reference map, across all species
Catechol; Anthranilate; Phenol; 4-Hydroxybenzoate; Benzoate; 2,3-Dihydroxybenzoate; 3,4-Dihydroxybenzoate; Benzaldehyde; Aniline; p-Benzoquinone; Benzoyl-CoA; Hydroquinone; 4-Aminobenzoate; 3-Hydroxyanthranilate; 4-Hydroxybenzaldehyde; 4-Hydroxy-3-methoxy-benzaldehyde; 4-Nitrophenol; Crotonoyl-CoA; 1,2,3-Trihydroxybenzene; (S)-3-Hydroxybutanoyl-CoA; Gallate; o-Methoxyphenol; (R)-Mandelate; (S)-Mandelate; 2-Aminophenol; alpha-Oxo-benzeneacetic acid; Phloroglucinol; 2-Maleylacetate; 4-Nitrocatechol; Anthraniloyl-CoA; 4-Hydroxyaniline; Hydroxylaminobenzene; Phenolic phosphate; Benzene-1,2,4-triol; 4-Hydroxybenzoyl-CoA; (S)-4-Hydroxymandelate; 4-Nitrophenyl phosphate; 4-Hydroxyphenylglyoxylate; 2-Pyrone-4,6-dicarboxylate; 2-Aminomuconate semialdehyde; (1E)-4-Oxobut-1-ene-1,2,4-tricarboxylate; 4-Carboxy-2-hydroxymuconate semialdehyde; 2-Amino-5-oxocyclohex-1-enecarbonyl-CoA; 3-O-Methylgallate; Benzoyl phosphate; Vanillyl alcohol; 4-Aminobenzenesulfonate; Terephthalate; Parathion; Aminoparathion; Paraoxon; Diethylthiophosphoric acid; Diethylphosphoric acid; Vanillate; 4-Carboxy-4'-sulfoazobenzene; 4-Sulfocatechol; 3-Sulfomuconate; 4-Sulfolactone; Dihydrophloroglucinol; Nitrobenzene; Nitrosobenzene; 2-Hydroxy-1,4-benzoquinone; (R)-Mandelamide; 1,4-Cyclohexanedione; Benzonitrile; Benzamide; Syringic acid; 3-Nitrophenol; 3-Hydroxyaminophenol; Aminohydroquinone; Phenylboronic acid; o-Nitrobenzoate; o-Hydroxylaminobenzoate; Cyclopropanecarboxylate; Cyclopropanecarboxyl-CoA; 3-Hydroxy-5-oxohexanoate; 3-Hydroxy-5-oxohexanoyl-CoA; Thiobenzamide; Thiobenzamide S-oxide; Thiobenzamide S,S-dioxide; 5-Carboxyvanillic acid; 4-Carboxy-2-hydroxy-6-methoxy-6-oxohexa-2,4-dienoate; 5,5'-Dehydrodivanillate; 2,2',3-Trihydroxy-3'-methoxy-5,5'-dicarboxybiphenyl; 4-[2-(5-Carboxy-2-hydroxy-3-methoxyphenyl)-2-oxoethylidene]-2-hydroxy-2-pentenedioate; 4-Aminocatechol; 4-Nitrobenzoate; 4-Hydroxylaminobenzoate

Related pathways
* Benzoate degradation; Tryptophan metabolism
